Cardiolipin Biosynthesis CL(14:0/20:2(11Z,14Z)/16:0/22:5(7Z,10Z,13Z,16Z,19Z)) (SMP0201688, PW203381)

Organism: Homo sapiens
Category: Metabolite Pathway / Metabolic

Summary
Cardiolipin (CL) is an important component of the inner mitochondrial membrane where it constitutes about 20% of the total lipid composition. It is essential for the optimal function of numerous enzymes that are involved in mitochondrial energy metabolism (Wikipedia). Cardiolipin biosynthesis occurs mainly in the mitochondria, but there also exists an alternative synthesis route for CDP-diacylglycerol that takes place in the endoplasmic reticulum. This second route may supplement this pathway. All membrane-localized enzymes are coloured dark green in the image. First, dihydroxyacetone phosphate (or glycerone phosphate) from glycolysis is used by the cytosolic enzyme glycerol-3-phosphate dehydrogenase [NAD(+)] to synthesize sn-glycerol 3-phosphate. Second, the mitochondrial outer membrane enzyme glycerol-3-phosphate acyltransferase esterifies an acyl-group to the sn-1 position of sn-glycerol 3-phosphate to form 1-acyl-sn-glycerol 3-phosphate (lysophosphatidic acid or LPA). Third, the enzyme 1-acyl-sn-glycerol-3-phosphate acyltransferase converts LPA into phosphatidic acid (PA or 1,2-diacyl-sn-glycerol 3-phosphate) by esterifying an acyl-group to the sn-2 position of the glycerol backbone. PA is then transferred to the inner mitochondrial membrane to continue cardiolipin synthesis. Fourth, magnesium-dependent phosphatidate cytidylyltransferase catalyzes the conversion of PA into CDP-diacylglycerol. Fifth, CDP-diacylglycerol--glycerol-3-phosphate 3-phosphatidyltransferase synthesizes phosphatidylglycerophosphate (PGP). Sixth, phosphatidylglycerophosphatase and protein-tyrosine phosphatase dephosphorylates PGP to form phosphatidylglycerol (PG). Last, cardiolipin synthase catalyzes the synthesis of cardiolipin by transferring a phosphatidyl group from a second CDP-diacylglycerol to PG. It requires a divalent metal cation cofactor.

Reactions among these elements
1. Dihydroxyacetone phosphate + NADH => Glycerol 3-phosphate + NAD; catalysed by Glycerol-3-phosphate dehydrogenase [NAD(+)], cytoplasmic (GPD1)
2. Tetradecanoyl-CoA  + Glycerol 3-phosphate => Coenzyme A + LysoPA(14:0/0:0); catalysed by Glycerol-3-phosphate acyltransferase (GPAM), glycerol-3-phosphate acyltransferase
3. LysoPA(14:0/0:0) + Eicosadienoyl-CoA => Coenzyme A + PA(14:0/20:2(11Z,14Z)); catalysed by 1-Acyl-sn-glycerol-3-phosphate acyltransferase epsilon

Proteins
Glycerol-3-phosphate dehydrogenase [NAD(+)], cytoplasmic (GPD1, P21695); 1-Acyl-sn-glycerol-3-phosphate acyltransferase epsilon (AGPAT5, Q9NUQ2); Phosphatidate cytidylyltransferase 2 (CDS2, O95674); CDP-diacylglycerol--glycerol-3-phosphate 3-phosphatidyltransferase, mitochondrial (PGS1, Q32NB8); Phosphatidylglycerophosphatase and protein-tyrosine phosphatase 1 (PTPMT1, Q8WUK0); Cardiolipin synthase (CRLS1, Q9UJA2); Glycerol-3-phosphate acyltransferase

Genes in the diagram
GPAM

Metabolites
CDP-DG(16:0/22:5(7Z,10Z,13Z,16Z,19Z)); Coenzyme A; Cytidine monophosphate; Cytidine triphosphate; Dihydroxyacetone phosphate; Eicosadienoyl-CoA; Glycerol 3-phosphate; Hydrogen Ion; LysoPA(14:0/0:0); NAD; NADH; PA(14:0/20:2(11Z,14Z)); PG(16:0/16:0); Phosphate; Pyrophosphate; Tetradecanoyl-CoA ; Water

References
PMID 16678169, PMID 21173190, PMID 22409430, PMID 18238778, PMID 24549054, PMID 7772607, PMID 14702039, PMID 17974005